Drum (TANG-Wentao/SRP_MetabolicModel): One carbon pool by folate
Organism: an organism or community that the file does not name
6 reactions and 4 genes.
The model file names no subsystems; reactions are grouped by the subsystem or pathway that their identifiers have in BiGG, VMH, KEGG or MetaCyc, so a group may be only a fragment of its pathway.

1. 10-formyltetrahydrofolate:NADP+ oxidoreductase (rxn00688_c0), EC 1.5.1.6
   NADPH + CO2 + Tetrahydrofolate + H+ => NADP + 10-Formyltetrahydrofolate + H2O  (cytosol)

2. Formate:tetrahydrofolate ligase (ADP-forming) (rxn00690_c0), EC 6.3.4.3
   Tetrahydrofolate + ATP + Formate <=> 10-Formyltetrahydrofolate + ADP + Phosphate  (cytosol)
   Genes: DESRU_RS01030

3. 5,10-Methenyltetrahydrofolate 5-hydrolase(decyclizing) (rxn01211_c0), EC 3.5.4.9
   5-10-Methenyltetrahydrofolate + H2O <=> 10-Formyltetrahydrofolate + H+  (cytosol)
   Genes: DESRU_RS01030 or DESRU_RS15530

4. 5,10-methylenetetrahydrofolate:NADP+ oxidoreductase (rxn00907_c0), EC 1.5.1.5
   NADP + 5-10-Methylenetetrahydrofolate <=> NADPH + 5-10-Methenyltetrahydrofolate  (cytosol)
   Genes: DESRU_RS15530

5. 5-Formyltetrahydrofolate cyclo-ligase (ADP-forming) (rxn01653_c0), EC 6.3.3.2
   ATP + 5-Formyltetrahydrofolate => 5-10-Methenyltetrahydrofolate + ADP + Phosphate  (cytosol)
   Genes: DESRU_RS03800

6. 5-methyltetrahydrofolate:ferredoxin oxidoreductase (rxn14396_c0), EC 1.5.7.1
   5-10-Methylenetetrahydrofolate + 2 H+ + 2 Reducedferredoxin <=> 2 Oxidizedferredoxin + 5-Methyltetrahydrofolate  (cytosol)
   Genes: DESRU_RS07960